iND750 (opencobra/m_model_collection): Tyrosine metabolism
Organism: Saccharomyces cerevisiae S288C
6 reactions and 2 genes.
The model file names no subsystems; reactions are grouped by the subsystem or pathway that their identifiers have in BiGG, VMH, KEGG or MetaCyc, so a group may be only a fragment of its pathway.

1. 4-Hydroxyphenylpyruvate:oxygen oxidoreductase (34HPPOR), EC 1.13.11.27
   O2 + 3-(4-Hydroxyphenyl)pyruvate → CO2 + Homogentisate  (cytosol)

2. Homogentisate:oxygen 1,2-oxidoreductase (decyclizing) (HGNTOR), EC 1.13.11.5
   O2 + Homogentisate → H+ + 4-Maleylacetoacetate  (cytosol)

3. maleylacetoacetate isomerase (MACACI), EC 5.2.1.2
   4-Maleylacetoacetate → 4-Fumarylacetoacetate  (cytosol)

4. fumarylacetoacetase (FUMAC), EC 3.7.1.2
   H2O + 4-Fumarylacetoacetate → Fumarate + H+ + Acetoacetate  (cytosol)

5. formaldehyde dehydrogenase (FALDH), EC 1.1.1.284, 1.2.1.1
   Formaldehyde + Reduced glutathione + Nicotinamide adenine dinucleotide ⇌ H+ + S-Formylglutathione + Nicotinamide adenine dinucleotide - reduced  (cytosol)
   Genes: SFA1

6. S-Formylglutathione hydralase (SFGTH)
   H2O + S-Formylglutathione ⇌ Reduced glutathione + H+ + Formate  (cytosol)
   Genes: YJL068C